One subsystem of Lactobacillus parabuchneri strain FAM23281 (Tjmoutinho/Lactobacillus), a genome-scale metabolic model of Lentilactobacillus parabuchneri: 14 reactions and 19 genes.
The model file names no subsystems; reactions are grouped by the subsystem or pathway that their identifiers have in BiGG, VMH, KEGG or MetaCyc, so a group may be only a fragment of its pathway.

- ATP + D-Ribulose <=> ADP + H+ + D-Ribulose5-phosphate in the cytosol. ATP:D-ribulose 5-phosphotransferase (EC 2.7.1.16, 2.7.1.47), encoded by 152331__SBML_DOT!SBML_DOT__peg_._512 or 152331__SBML_DOT!SBML_DOT__peg_._422.
- Xylose <=> D-Lyxulose in the cytosol. D-xylose aldose-ketose-isomerase (EC 5.3.1.5), encoded by 152331__SBML_DOT!SBML_DOT__peg_._1073.
- ATP + D-Lyxulose <=> ADP + H+ + D-Xylulose5-phosphate in the cytosol. ATP:D-xylulose 5-phosphotransferase (EC 2.7.1.17), encoded by 152331__SBML_DOT!SBML_DOT__peg_._559.
- L-ribulose-5-phosphate <=> D-Xylulose5-phosphate in the cytosol. L-ribulose-5-phosphate 4-epimerase (EC 5.1.3.4), encoded by 152331__SBML_DOT!SBML_DOT__peg_._511.
- UTP + Glucose-1-phosphate <=> PPi + UDP-glucose in the cytosol. UTP:alpha-D-glucose-1-phosphate uridylyltransferase (EC 2.7.7.9), encoded by 152331__SBML_DOT!SBML_DOT__peg_._1940.
- D-Galacturonate <=> D-Tagaturonate in the cytosol. D-Galacturonate aldose-ketose-isomerase (EC 5.3.1.12), encoded by 152331__SBML_DOT!SBML_DOT__peg_._1226 or 152331__SBML_DOT!SBML_DOT__peg_._890.
- NAD + D-Mannonate <=> NADH + H+ + D-Fructuronate in the cytosol. D-Mannonate:NAD+ 5-oxidoreductase (EC 1.1.1.57), encoded by 152331__SBML_DOT!SBML_DOT__peg_._1225.
- Glucuronate <=> D-Fructuronate in the cytosol. D-glucuronate aldose-ketose-isomerase (EC 5.3.1.12), encoded by 152331__SBML_DOT!SBML_DOT__peg_._1226 or 152331__SBML_DOT!SBML_DOT__peg_._890.
- NADP + L-Lyxitol <=> NADPH + H+ + L-Arabinose in the cytosol. L-Arabitol:NADP+ 1-oxidoreductase (EC 1.1.1.21), encoded by 152331__SBML_DOT!SBML_DOT__peg_._1177 or 152331__SBML_DOT!SBML_DOT__peg_._1237 or 152331__SBML_DOT!SBML_DOT__peg_._1391 or 152331__SBML_DOT!SBML_DOT__peg_._425 or 152331__SBML_DOT!SBML_DOT__peg_._520.
- L-Arabinose <=> L-Ribulose in the cytosol. L-Arabinose aldose-ketose-isomerase (EC 5.3.1.4), encoded by 152331__SBML_DOT!SBML_DOT__peg_._1235.
- ATP + L-Ribulose <=> ADP + H+ + L-ribulose-5-phosphate in the cytosol. ATP:L-ribulose 5-phosphotransferase (EC 2.7.1.16), encoded by 152331__SBML_DOT!SBML_DOT__peg_._512.
- D-Mannonate => H2O + 2-keto-3-deoxygluconate in the cytosol. D-mannonate hydro-lyase (EC 4.2.1.8), encoded by 152331__SBML_DOT!SBML_DOT__peg_._316.
- NAD + 2-keto-3-deoxygluconate <=> NADH + H+ + 2,5-Diketo-3-deoxy-D-gluconate in the cytosol. 2-Dehydro-3-deoxy-D-gluconate:NAD+ 5-oxidoreductase (EC 1.1.1.125, 1.1.1.127), encoded by 152331__SBML_DOT!SBML_DOT__peg_._1266 or 152331__SBML_DOT!SBML_DOT__peg_._1266.
- L-Xylulose 1-phosphate <=> Glycerone-phosphate + Glycolaldehyde in the cytosol. L-xylulose 1-phosphate glycolaldehyde-lyase (glycerone-phosphate-forming) (EC 4.1.2.19), encoded by 152331__SBML_DOT!SBML_DOT__peg_._1190 or 152331__SBML_DOT!SBML_DOT__peg_._1360.

Genes: 152331__SBML_DOT!SBML_DOT__peg_._559, 152331__SBML_DOT!SBML_DOT__peg_._511, 152331__SBML_DOT!SBML_DOT__peg_._512, 152331__SBML_DOT!SBML_DOT__peg_._422, 152331__SBML_DOT!SBML_DOT__peg_._1235, 152331__SBML_DOT!SBML_DOT__peg_._1073, 152331__SBML_DOT!SBML_DOT__peg_._1940, 152331__SBML_DOT!SBML_DOT__peg_._1266, 152331__SBML_DOT!SBML_DOT__peg_._1226, 152331__SBML_DOT!SBML_DOT__peg_._890, 152331__SBML_DOT!SBML_DOT__peg_._1225, 152331__SBML_DOT!SBML_DOT__peg_._1177, 152331__SBML_DOT!SBML_DOT__peg_._1237, 152331__SBML_DOT!SBML_DOT__peg_._1391, 152331__SBML_DOT!SBML_DOT__peg_._425, 152331__SBML_DOT!SBML_DOT__peg_._520, 152331__SBML_DOT!SBML_DOT__peg_._316, 152331__SBML_DOT!SBML_DOT__peg_._1190, 152331__SBML_DOT!SBML_DOT__peg_._1360

Subsystem: Pentose and glucuronate interconversions